One subsystem of Path2Models BMID000000140636, a genome-scale metabolic model of Bacteroides vulgatus (strain ATCC 8482 / DSM 1447 / NCTC 11154): 9 reactions and 10 genes.
The model assigns no subsystems; reactions are grouped by the KEGG pathway of their KEGG reaction, so a group may be only a fragment of its pathway. Arrows are two-way because the pipeline did not curate directions.

1. Hydrogen selenide:NADP+ oxidoreductase, EC 1.8.1.2, 1.8.1.9
   2 H(+) + 3 H2O + 3 NADP(+) + hydrogen selenide <-> 5 H(+) + selenous acid + 3 NADPH  (intracellular)
   Genes: trxB [BVU_3628]

2. R09367
   H(+) + selenous acid + 4 glutathione <-> glutathione disulfide(2-) + 3 H2O + selenodiglutathione(2-)  (intracellular)

3. L-selenocysteine selenide-lyase (L-alanine-forming), EC 4.4.1.16
   H(+) + L-alanine zwitterion + an oxidized electron acceptor + hydrogen selenide <-> AH2 + L-selenocysteine zwitterion  (intracellular)
   Genes: BVU_RS06885 [BVU_1360]

4. ATP:selenate adenylyltransferase, EC 2.7.7.4
   2 H(+) + selenic acid + ATP <-> 2 H(+) + diphosphate(3-) + adenosine 5'-phosphoselenate  (intracellular)
   Genes: cysN [BVU_0416] or cysD [BVU_0417] or MetaCyc_GH96_415_MONOMER or MetaCyc_GH96_416_MONOMER

5. Selenomethionine:tRNAMet ligase (AMP-forming), EC 6.1.1.10
   diphosphate(3-) + AMP + Sem-tRNA(Met) <-> L-selenomethionine + ATP + tRNA(Met)  (intracellular)
   Genes: metG [BVU_0882]

6. 5-methyltetrahydropteroyltri-L-glutamate:L-selenohomocysteine Se-methyltransferase, EC 2.1.1.13, 2.1.1.14
   5 H(+) + L-selenomethionine + tetrahydropteroyltri-L-glutamate(4-) <-> 5 H(+) + selenohomocysteine + 5-methyltetrahydropteroyltri-L-glutamate(4-)  (intracellular)
   Genes: metH [BVU_2528]

7. Selenocystathionine L-homocysteine-lyase (deaminating), EC 4.4.1.8
   2 H(+) + NH4(+) + pyruvate + selenohomocysteine <-> 2 H(+) + L-selenocystathionine + H2O  (intracellular)
   Genes: BVU_RS10460 [BVU_2066] or BVU_RS20945 [BVU_4180]

8. Se-methyl-L-selenocysteine methaneselenol-lyase (deaminating; pyruvate-forming), EC 4.4.1.16
   H2O + Se-methyl-L-selenocysteine zwitterion <-> NH4(+) + pyruvate + methylselenol  (intracellular)
   Genes: BVU_RS06885 [BVU_1360]

9. methaneselenol:NADP+ oxidoreductase, EC 1.8.1.9
   2 H2O + 2 NADP(+) + methylselenol <-> 2 H(+) + Methylselenic acid + 2 NADPH  (intracellular)
   Genes: trxB [BVU_3628]

Subsystem: Selenocompound metabolism